A KEGG organism pathway
Organism: Burkholderia cenocepacia J2315 (Prokaryotes > Bacteria > Betaproteobacteria > Burkholderia)
Derived from the reference map by orthology, which does not show that the pathway is active here.

Reactions:
- D-Glucose 1-phosphate => dTDP-glucose. dTTP + D-Glucose 1-phosphate <=> Diphosphate + dTDP-glucose (R02328, EC 2.7.7.24). Catalysed by glucose-1-phosphate thymidylyltransferase: rmlA (BCAL3134).
- dTDP-glucose => dTDP-4-oxo-6-deoxy-D-glucose. dTDP-glucose <=> dTDP-4-oxo-6-deoxy-D-glucose + H2O (R06513, EC 4.2.1.46). Catalysed by dTDP-glucose 4,6-dehydratase: rmlB (BCAL3135).

The pathway described above: Acarbose and validamycin biosynthesis - Burkholderia cenocepacia J2315
KEGG pathway bcj00525
Class: Metabolism > Biosynthesis of other secondary metabolites
